AGORA2 Klebsiella pneumoniae 1191100241: Vitamin B6 metabolism
Organism: Klebsiella pneumoniae 1191100241
14 reactions and 19 genes.
Reactions are grouped by the subsystem they have in other AGORA2 strains.

1. Erythrose 4-phosphate dehydrogenase, EC 1.2.1.72
   D-Erythrose 4-phosphate + Water + Nicotinamide adenine dinucleotide ⇌ 4-Phospho-D-erythronate + 2 proton + Nicotinamide adenine dinucleotide - reduced  (cytoplasm)
   Genes: ISC_RS0120665 or ISC_RS0110690 or ISC_RS0106980 or ISC_RS0118460
   MetaNetX MNXR1822

2. Erythronate 4-phosphate (4per) dehydrogenase, EC 1.1.1.290
   4-Phospho-D-erythronate + Nicotinamide adenine dinucleotide ⇌ proton + Nicotinamide adenine dinucleotide - reduced + 2-Oxo-3-hydroxy-4-phosphobutanoate  (cytoplasm)
   Genes: ISC_RS0105425 or WP_002913228.1
   MetaNetX MNXR4160

3. O-Phospho-4-hydroxy-L-threonine:2-oxoglutarate aminotransferase, EC 2.6.1.52
   L-glutamate + 2-Oxo-3-hydroxy-4-phosphobutanoate ⇌ 2-Oxoglutarate + O-Phospho-4-hydroxy-L-threonine  (cytoplasm)
   Genes: ISC_RS0126025
   MetaNetX MNXR32039

4. 4-Hydroxy-L-threonine synthase, EC 4.2.3.1
   Water + O-Phospho-4-hydroxy-L-threonine → 4-Hydroxy-L-threonine + hydrogenphosphate  (cytoplasm)
   Genes: WP_002887863.1 or ISC_RS0117440
   MetaNetX MNXR239

5. NAD-dependent threonine 4-phosphate dehydrogenase, EC 1.1.1.262
   Nicotinamide adenine dinucleotide + O-Phospho-4-hydroxy-L-threonine ⇌ 2-Amino-3-oxo-4-phosphonooxybutyrate + proton + Nicotinamide adenine dinucleotide - reduced  (cytoplasm)
   Genes: ISC_RS0122665 or ISC_RS0128515 or ISC_RS0122665 or ISC_RS0128515
   MetaNetX MNXR85368

6. 4-hydroxythreonine-4-phosphate dehydrogenase, EC 1.1.1.262
   2-Amino-3-oxo-4-phosphonooxybutyrate + proton → 3-Amino-2-oxopropyl phosphate + Carbon dioxide  (cytoplasm)
   Genes: ISC_RS0128515 or ISC_RS0122665
   MetaNetX MNXR85587

7. pyridoxine 5-phosphate synthase, EC 2.6.99.2
   3-Amino-2-oxopropyl phosphate + 1-deoxy-D-xylulose 5-phosphate → 2 Water + proton + Pyridoxine 5-phosphate + hydrogenphosphate  (cytoplasm)
   Genes: WP_002914059.1 or ISC_RS0124945
   MetaNetX MNXR8716

8. Pyridoxine 5-Phosphate Oxidase, EC 1.4.3.5
   O2 + Pyridoxine 5-phosphate → Hydrogen peroxide + Pyridoxal 5-phosphate  (cytoplasm)
   Genes: ISC_RS0127560
   MetaNetX MNXR4138

9. pyridoxine 5-phosphate oxidase (anaerboic, EC 1.4.3.5
   Nicotinamide adenine dinucleotide + Pyridoxine 5-phosphate → proton + Nicotinamide adenine dinucleotide - reduced + Pyridoxal 5-phosphate  (cytoplasm)

10. 4-(phosphonooxy)threonine:NAD oxidoreductase
   Nicotinamide adenine dinucleotide + O-Phospho-4-hydroxy-L-threonine ⇌ 3-Amino-2-oxopropyl phosphate + Carbon dioxide + Nicotinamide adenine dinucleotide - reduced  (cytoplasm)
   Genes: ISC_RS0122665 or ISC_RS0128515

11. Pyridoxamine Kinase, EC 2.7.1.35
   ATP + Pyridoxamine → ADP + proton + Pyridoxamine 5-phosphate  (cytoplasm)
   Genes: ISC_RS0115940 or ISC_RS0127570 or WP_002907739.1 or WP_002887853.1 or ISC_RS0117445
   Rhea 25107; KEGG R02493; MetaNetX MNXR103357

12. Pyridoxamine 5-Phosphate Oxidase, EC 1.4.3.5
   Water + O2 + Pyridoxamine 5-phosphate → Hydrogen peroxide + Ammonium + Pyridoxal 5-phosphate  (cytoplasm)
   Genes: ISC_RS0127560
   MetaNetX MNXR84084

13. Pyridoxal Kinase, EC 2.7.1.35
   ATP + Pyridoxal → ADP + proton + Pyridoxal 5-phosphate  (cytoplasm)
   Genes: ISC_RS0115940 or ISC_RS0127570 or WP_002907739.1 or ISC_RS0117445 or WP_002887853.1
   Rhea 10227; KEGG R00174; MetaNetX MNXR103361

14. Pyridoxine Kinase, EC 2.7.1.35
   ATP + Pyridoxine → ADP + proton + Pyridoxine 5-phosphate  (cytoplasm)
   Genes: WP_002907739.1 or ISC_RS0115940 or ISC_RS0127570 or WP_002887853.1 or ISC_RS0117445
   Rhea 25111; KEGG R01909; MetaNetX MNXR103362